One subsystem of AGORA2 Acinetobacter baumannii AB900, a genome-scale metabolic model of Acinetobacter baumannii AB900, version 2.01: 12 reactions and 24 genes.

1. Acetyl-CoA:acetoacetyl-CoA transferase, reversible, EC 2.8.3.8
   Acetoacetyl-CoA + Acetate <-> Acetoacetate + Acetyl-CoA  (cytosol)
   Genes: ABBFB_RS05655 and unknown gene

2. acetoin dehydrogenase complex, EC 2.3.1.190
   (R)-Acetoin + Coenzyme A + Nicotinamide adenine dinucleotide <-> Acetaldehyde + Acetyl-CoA + proton + Nicotinamide adenine dinucleotide - reduced  (cytosol)
   Genes: ABBFB_RS05815 and ABBFB_RS05820 and ABBFB_RS05810 and ABBFB_RS05825

3. Acetyl-CoA:butyrate-CoA transferase, reversible, EC 2.8.3.8
   Acetate + Butanoyl-CoA <-> Acetyl-CoA + Butyrate  (cytosol)
   Genes: unknown gene and ABBFB_RS05655

4. acyl-CoA dehydrogenase (hexanoyl-CoA), EC 1.3.8.1
   proton + trans-Hex-2-enoyl-CoA + Nicotinamide adenine dinucleotide - reduced <-> Hexanoyl-CoA (n-C6:0CoA) + Nicotinamide adenine dinucleotide  (cytosol)
   Genes: ABBFB_RS12700 or ABBFB_RS11150 or ABBFB_RS12080 or ABBFB_RS17190 or ABBFB_RS16680 or ABBFB_RS09005

5. R R butanediol dehydrogenase, EC 1.1.1.4
   R R 2 3 Butanediol + Nicotinamide adenine dinucleotide <-> (R)-Acetoin + proton + Nicotinamide adenine dinucleotide - reduced  (cytosol)
   Genes: ABBFB_RS05800

6. Hydroxymethylglutaryl-CoA lyase, EC 4.1.3.4
   Hydroxymethylglutaryl-CoA -> Acetoacetate + Acetyl-CoA  (cytosol)
   Genes: ABBFB_RS14890

7. malate decarboxylating oxidoreductase (decarboxylating), EC 1.1.1.83
   D-Malate + Nicotinamide adenine dinucleotide -> Carbon dioxide + Nicotinamide adenine dinucleotide - reduced + Pyruvate  (cytosol)
   Genes: ABBFB_RS02680 and ABBFB_RS02680

8. acetoacetyl-CoA reductase reversible
   Acetoacetyl-CoA + proton + Nicotinamide adenine dinucleotide phosphate - reduced -> (S)-3-hydroxybutanoyl-CoA(4-) + Nicotinamide adenine dinucleotide phosphate  (cytosol)
   Genes: ABBFB_RS14820

9. (S)-3-Hydroxybutanoyl-coa[c] 3-epimerase, EC 5.1.2.3
   (S)-3-hydroxybutanoyl-CoA(4-) <-> (R)-3-hydroxybutanoyl-CoA(4-)  (cytosol)
   Genes: ABBFB_RS01475 or ABBFB_RS05355

10. (S,S)-Butane-2,3-diol:NAD+ oxidoreductase, EC 1.1.1.76
   (S,S)-2,3-Butanediol + Nicotinamide adenine dinucleotide <-> (S)-Acetoin + proton + Nicotinamide adenine dinucleotide - reduced  (cytosol)
   Genes: ABBFB_RS05800 or ABBFB_RS05805

11. acyl-CoA dehydrogenase (butanoyl-CoA), EC 1.3.8.1
   crotonoyl-CoA(4-) + proton + Nicotinamide adenine dinucleotide - reduced <-> Butanoyl-CoA + Nicotinamide adenine dinucleotide  (cytosol)
   Genes: (ABBFB_RS11150 or ABBFB_RS12080 or ABBFB_RS12700 or ABBFB_RS09005 or ABBFB_RS16680 or ABBFB_RS17190) or (ABBFB_RS04015 or ABBFB_RS13920 or ABBFB_RS14835 or ABBFB_RS14780 or ABBFB_RS12120)

12. acyl-CoA dehydrogenase (butanoyl-CoA)
   Butanoyl-CoA + Flavin adenine dinucleotide oxidized -> crotonoyl-CoA(4-) + Flavin adenine dinucleotide reduced  (cytosol)
   Genes: ABBFB_RS14910

Subsystem: Butanoate metabolism